Cardiolipin Biosynthesis CL(a-13:0/i-13:0/18:2(9Z,11Z)/24:0) (SMP0433455, PW448104)

Organism: Mus musculus
Category: Metabolite Pathway / Metabolic
Propagated by homology from PW386339

Summary:
Cardiolipin (CL) is an important component of the inner mitochondrial membrane where it constitutes about 20% of the total lipid composition. It is essential for the optimal function of numerous enzymes that are involved in mitochondrial energy metabolism (Wikipedia). Cardiolipin biosynthesis occurs mainly in the mitochondria, but there also exists an alternative synthesis route for CDP-diacylglycerol that takes place in the endoplasmic reticulum. This second route may supplement this pathway. All membrane-localized enzymes are coloured dark green in the image. First, dihydroxyacetone phosphate (or glycerone phosphate) from glycolysis is used by the cytosolic enzyme glycerol-3-phosphate dehydrogenase [NAD(+)] to synthesize sn-glycerol 3-phosphate. Second, the mitochondrial outer membrane enzyme glycerol-3-phosphate acyltransferase esterifies an acyl-group to the sn-1 position of sn-glycerol 3-phosphate to form 1-acyl-sn-glycerol 3-phosphate (lysophosphatidic acid or LPA). Third, the enzyme 1-acyl-sn-glycerol-3-phosphate acyltransferase converts LPA into phosphatidic acid (PA or 1,2-diacyl-sn-glycerol 3-phosphate) by esterifying an acyl-group to the sn-2 position of the glycerol backbone. PA is then transferred to the inner mitochondrial membrane to continue cardiolipin synthesis. Fourth, magnesium-dependent phosphatidate cytidylyltransferase catalyzes the conversion of PA into CDP-diacylglycerol. Fifth, CDP-diacylglycerol--glycerol-3-phosphate 3-phosphatidyltransferase synthesizes phosphatidylglycerophosphate (PGP). Sixth, phosphatidylglycerophosphatase and protein-tyrosine phosphatase dephosphorylates PGP to form phosphatidylglycerol (PG). Last, cardiolipin synthase catalyzes the synthesis of cardiolipin by transferring a phosphatidyl group from a second CDP-diacylglycerol to PG. It requires a divalent metal cation cofactor.

Proteins:
Glycerol-3-phosphate dehydrogenase [NAD(+)], cytoplasmic (Gpd1, P13707); Glycerol-3-phosphate dehydrogenase [NAD(+)], cytoplasmic (Gpd1, Q5DTS5); 1-Acyl-sn-glycerol-3-phosphate acyltransferase epsilon (Agpat5, Q9D1E8); 1-acyl-sn-glycerol-3-phosphate acyltransferase epsilon (Agpat5, Q8CGN6); Phosphatidate cytidylyltransferase 2 (Cds2, Q99L43); Phosphatidate cytidylyltransferase 2 (Cds2, Q6NSU1); CDP-diacylglycerol--glycerol-3-phosphate 3-phosphatidyltransferase, mitochondrial (Pgs1, Q8BHF7); CDP-diacylglycerol--glycerol-3-phosphate 3-phosphatidyltransferase, mitochondrial (Pgs1, Q8R4R7); Phosphatidylglycerophosphatase and protein-tyrosine phosphatase 1 (Ptpmt1, Q66GT5); Phosphatidylglycerophosphatase and protein-tyrosine phosphatase 1 (Ptpmt1, Q9D622); Glycerol-3-phosphate acyltransferase; Cardiolipin synthase

Genes in the diagram:
Gpam, Crls1

Metabolites:
Anteisotridecanoyl-CoA; CDP-DG(a-13:0/i-13:0); Coenzyme A; Cytidine monophosphate; Cytidine triphosphate; Dihydroxyacetone phosphate; Glycerol 3-phosphate; Hydrogen Ion; Isotridecanoyl-CoA; LysoPA(a-13:0/0:0); NAD; NADH; PA(a-13:0/i-13:0); PG(16:0/16:0); PGP(a-13:0/i-13:0); Phosphate; Pyrophosphate; Water

Reactions among these elements:
1. Dihydroxyacetone phosphate + NADH => Glycerol 3-phosphate + NAD; catalysed by Glycerol-3-phosphate dehydrogenase [NAD(+)], cytoplasmic (Gpd1)
2. Anteisotridecanoyl-CoA + Glycerol 3-phosphate => Coenzyme A + LysoPA(a-13:0/0:0); catalysed by Glycerol-3-phosphate acyltransferase
3. LysoPA(a-13:0/0:0) + Isotridecanoyl-CoA => PA(a-13:0/i-13:0) + Coenzyme A; catalysed by 1-Acyl-sn-glycerol-3-phosphate acyltransferase epsilon
4. Cytidine triphosphate + PA(a-13:0/i-13:0) => Pyrophosphate + CDP-DG(a-13:0/i-13:0); catalysed by Phosphatidate cytidylyltransferase 2
5. CDP-DG(a-13:0/i-13:0) + Glycerol 3-phosphate => PGP(a-13:0/i-13:0) + Cytidine monophosphate; catalysed by CDP-diacylglycerol--glycerol-3-phosphate 3-phosphatidyltransferase, mitochondrial

References:
PMID 3027100, PMID 3755721, PMID 3015943, PMID 1721057, PMID 16682971, PMID 16141072